Path2Models BMID000000142011: Folate biosynthesis
Organism: Herbaspirillum seropedicae (strain SmR1)
28 reactions and 33 genes.
The model assigns no subsystems; reactions are grouped by the KEGG pathway of their KEGG reaction, so a group may be only a fragment of its pathway. Arrows are two-way because the pipeline did not curate directions.

- H(+) + NADH(2-) + folate <-> dihydrofolate(2-) + NAD(+) in the intracellular. dihydrofolate:NAD+ oxidoreductase (EC 1.5.1.3), encoded by Hsero_3450.
- H(+) + NADH(2-) + dihydrofolate(2-) <-> (6S)-5,6,7,8-tetrahydrofolate + NAD(+) in the intracellular. 5,6,7,8-tetrahydrofolate:NAD+ oxidoreductase (EC 1.5.1.3), encoded by Hsero_3450.
- 2 H(+) + 2 NADH(2-) + folate <-> (6S)-5,6,7,8-tetrahydrofolate + 2 NAD(+) in the intracellular. 5,6,7,8-tetrahydrofolate:NAD+ oxidoreductase (EC 1.5.1.3), encoded by Hsero_3450.
- H(+) + dihydrofolate(2-) + NADPH <-> NADP(+) + (6S)-5,6,7,8-tetrahydrofolate in the intracellular. 5,6,7,8-tetrahydrofolate:NADP+ oxidoreductase (EC 1.5.1.3), encoded by Hsero_3450 or MetaCyc_GCTT_3450_MONOMER.
- H(+) + NADPH + folate <-> dihydrofolate(2-) + NADP(+) in the intracellular. dihydrofolate:NADP+ oxidoreductase (EC 1.5.1.3), encoded by Hsero_3450.
- H(+) + dihydrofolate(2-) + ADP + phosphate <-> ATP + L-glutamate + 7,8-dihydropteroate in the intracellular. 7,8-dihydropteroate:L-glutamate ligase (ADP-forming) (EC 6.3.2.12, 6.3.2.17), encoded by Hsero_3289 or MetaCyc_GCTT_3289_MONOMER.
- 2-Amino-4-hydroxy-6-hydroxymethyl-7,8-dihydropteridine diphosphate + 4-aminobenzoate <-> diphosphate(3-) + 7,8-dihydropteroate in the intracellular. 2-amino-4-hydroxy-6-hydroxymethyl-7,8-dihydropteridine-diphosphate:4-aminobenzoate 2-amino-4-hydroxydihydropteridine-6-methenyltransferase (EC 2.5.1.15), encoded by Hsero_1384 or MetaCyc_GCTT_1384_MONOMER.
- H2O + 7,8-dihydropteroate <-> 4-aminobenzoate + 2-amino-6-(hydroxymethyl)-7,8-dihydropteridin-4-ol in the intracellular. 2-amino-4-hydroxy-6-hydroxymethyl-7,8-dihydropteridine:4-aminobenzoate 2-amino-4-hydroxydihydropteridine-6-methenyltransferase (EC 2.5.1.15), encoded by Hsero_1384.
- H(+) + 2-Amino-4-hydroxy-6-hydroxymethyl-7,8-dihydropteridine diphosphate + AMP <-> ATP + 2-amino-6-(hydroxymethyl)-7,8-dihydropteridin-4-ol in the intracellular. ATP:2-amino-4-hydroxy-6-hydroxymethyl-7,8-dihydropteridine 6'-pyrophosphotransferase (EC 2.7.6.3), encoded by Hsero_0628 or MetaCyc_GCTT_628_MONOMER.
- 7,8-dihydroneopterin <-> glycolaldehyde + 2-amino-6-(hydroxymethyl)-7,8-dihydropteridin-4-ol in the intracellular. 2-amino-4-hydroxy-6-(D-erythro-1,2,3-trihydroxypropyl)-7,8-dihydropteridine glycolaldehyde-lyase (EC 4.1.2.25), encoded by Hsero_4400 or MetaCyc_GCTT_4400_MONOMER.
- H(+) + pyruvate + 4-aminobenzoate <-> 4-amino-4-deoxychorismate(1-) in the intracellular. 4-amino-4-deoxychorismate pyruvate-lyase (EC 4.1.3.38), encoded by Hsero_1524 or MetaCyc_GCTT_2602_MONOMER or MetaCyc_GCTT_4778_MONOMER.
- chorismate(2-) + L-glutamine zwitterion <-> 4-amino-4-deoxychorismate(1-) + L-glutamate in the intracellular. chorismate:L-glutamine aminotransferase (EC 2.6.1.85), encoded by Hsero_1524 or MetaCyc_GCTT_44_MONOMER or MetaCyc_GCTT_509_MONOMER or MetaCyc_GCTT_1524_MONOMER or MetaCyc_GCTT_2235_MONOMER or MetaCyc_GCTT_4065_MONOMER or MetaCyc_GCTT_4203_MONOMER or MetaCyc_GCTT_4392_MONOMER or MetaCyc_GCTT_4804_MONOMER.
- Tetrahydrofolyl-[Glu](n) + ATP + L-glutamate <-> Tetrahydrofolyl-[Glu](n) + ADP + phosphate in the intracellular. Tetrahydrofolyl-[Glu](n):L-glutamate gamma-ligase (ADP-forming) (EC 6.3.2.17), encoded by Hsero_3289.
- ATP + (6S)-5,6,7,8-tetrahydrofolate + L-glutamate <-> a tetrahydrofolate-glutamate + ADP + phosphate in the intracellular. Tetrahydrofolate:L-glutamate gamma-ligase (ADP-forming) (EC 6.3.2.17), encoded by Hsero_3289.
- H2O + GTP <-> diphosphate(3-) + cyclic pyranopterin monophosphate hydrate in the intracellular. GTP 8,9-lyase (cyclic pyranopterin monophosphate-forming) (EC 4.1.99.18), encoded by Hsero_0661 or Hsero_1884 or Hsero_3644.
- cyclic pyranopterin monophosphate hydrate + 2 a sulfur acceptor <-> Molybdopterin in the intracellular. R09395, encoded by Hsero_2098 or Hsero_2101.
- H2O + 7,8-dihydroneopterin 3'-triphosphate(4-) <-> H(+) + diphosphate(3-) + 7,8-dihydroneopterin 3'-phosphate(2-) in the intracellular. R04638 (EC 3.6.1.-, 3.6.1.n4), no gene assigned.
- phosphate + 7,8-dihydroneopterin <-> 7,8-dihydroneopterin 3'-phosphate(2-) + H2O in the intracellular. R04621 (EC 3.6.1.-), no gene assigned.
- 2 H(+) + 2 NADPH + folate <-> 2 NADP(+) + (6S)-5,6,7,8-tetrahydrofolate in the intracellular. 5,6,7,8-tetrahydrofolate:NADP+ oxidoreductase (EC 1.5.1.3), encoded by Hsero_3450.
- 3 H(+) + 7-cyano-7-deazaguanine + 2 NADPH <-> 7-ammoniomethyl-7-deazaguanine + 2 NADP(+) in the intracellular. 7-aminomethyl-7-carbaguanine:NADP+ oxidoreductase (EC 1.7.1.13), encoded by Hsero_3909 or MetaCyc_GCTT_3909_MONOMER.
- H(+) + H2O + GTP <-> Formamidopyrimidine nucleoside triphosphate in the intracellular. GTP 8,9-hydrolase (EC 3.5.4.16), encoded by Hsero_4746.
- H2O + Formamidopyrimidine nucleoside triphosphate <-> 2 H(+) + formate + triaminopyrimidine triphosphate in the intracellular. formamidopyrimidine nucleoside triphosphate amidohydrolase (EC 3.5.4.16), encoded by Hsero_4746.
- H(+) + triaminopyrimidine triphosphate <-> 2,5-Diamino-6-(5'-triphosphoryl-3',4'-trihydroxy-2'-oxopentyl)- amino-4-oxopyrimidine in the intracellular. 2,5-Diaminopyrimidine nucleoside triphosphate mutase (EC 3.5.4.16), encoded by Hsero_4746.
- H(+) + H2O + 7,8-dihydroneopterin 3'-triphosphate(4-) <-> 2,5-Diamino-6-(5'-triphosphoryl-3',4'-trihydroxy-2'-oxopentyl)- amino-4-oxopyrimidine in the intracellular. 2-Amino-4-hydroxy-6-(erythro-1,2,3-trihydroxypropyl) dihydropteridine triphosphate hydrolase (EC 3.5.4.16), encoded by Hsero_4746.
- H(+) + H2O + 7-cyano-7-deazaguanine + ADP + phosphate <-> NH4(+) + ATP + 7-carboxy-7-deazaguanine in the intracellular. 7-carboxy-7-carbaguanine:ammonia ligase (ADP-forming) (EC 6.3.4.20), encoded by Hsero_4177.
- 3 H2O + 7,8-dihydroneopterin 3'-triphosphate(4-) <-> 2 H(+) + 3 phosphate + 7,8-dihydroneopterin in the intracellular. 2-Amino-4-hydroxy-6-(erythro-1,2,3-trihydroxypropyl) dihydropteridine triphosphate phosphohydrolase (alkaline optimum) (EC 3.1.3.1), encoded by Hsero_0580.
- H(+) + triphosphate(4-) + 6-pyruvoyl-5,6,7,8-tetrahydropterin <-> H(+) + 7,8-dihydroneopterin 3'-triphosphate(4-) in the intracellular. 2-amino-4-hydroxy-6-(erythro-1,2,3-trihydroxypropyl) dihydropteridine triphosphate lyase (EC 4.2.3.12), encoded by Hsero_2211 or MetaCyc_GCTT_2211_MONOMER.
- H(+) + H2O + 7,8-dihydroneopterin 3'-triphosphate(4-) <-> 2 H(+) + 6-carboxy-5,6,7,8-tetrahydropterin + triphosphate(4-) + acetaldehyde in the intracellular. 7,8-dihydroneopterin 3'-triphosphate acetaldehyde-lyase (6-carboxy-5,6,7,8-tetrahydropterin and triphosphate-forming) (EC 4.1.2.50), encoded by Hsero_2211.